One subsystem of AGORA2 Escherichia coli O157 H7 str FRIK966, a genome-scale metabolic model of Escherichia coli O157 H7 str FRIK966, version 2.01: 10 reactions and 15 genes.

1. glutamate racemase, EC 5.1.1.3
   D-Glutamate <-> L-glutamate  (cytosol)
   Genes: 570506.3.2686.peg

2. 4-aminobutyrate transaminase, EC 2.6.1.19
   4-Aminobutanoate + 2-Oxoglutarate <-> L-glutamate + Succinic semialdehyde  (cytosol)
   Genes: MBRIEC_RS0116760 or MBRIEC_RS0113295

3. L-Alanine Transaminase, EC 2.6.1.2
   2-Oxoglutarate + L-alanine <-> L-glutamate + Pyruvate  (cytosol)
   Genes: 570506.3.5039.peg

4. Glutamine Synthetase, EC 6.3.1.2
   ATP + L-glutamate + Ammonium -> ADP + L-glutamine + H+ + phosphate  (cytosol)
   Genes: 570506.3.3144_18.peg

5. glutaminase, EC 1.4.1.13, 1.4.7.1, 3.5.1.2, 3.5.1.38, 4.3.3.6, 6.3.4.2, 6.3.5.2, 6.3.5.4, 6.3.5.5
   L-glutamine + H2O -> L-glutamate + Ammonium  (cytosol)
   Genes: 570506.3.2181.peg or 570506.3.2964.peg

6. Glutamate Decarboxylase, EC 4.1.1.15
   L-glutamate + H+ -> 4-Aminobutanoate + CO2  (cytosol)
   Genes: MBRIEC_RS0115030 or MBRIEC_RS0100385

7. L-Glutamate:NADP+ oxidoreductase (transaminating), EC 1.4.1.13
   2 L-glutamate + NADP+ <-> 2-Oxoglutarate + L-glutamine + H+ + NADPH  (cytosol)
   Genes: (MBRIEC_RS0104620 or MBRIEC_RS0107695) and MBRIEC_RS0104615

8. glutamate synthase (NADH2), EC 1.4.1.13
   2-Oxoglutarate + L-glutamine + H+ + NADH -> 2 L-glutamate + NAD+  (cytosol)
   Genes: 570506.3.910_1.peg or 570506.3.911_2.peg

9. 1-pyrroline-5-carboxylate dehydrogenase, EC 1.5.1.12
   1-Pyrroline-5-carboxylate + 2 H2O + NAD+ -> L-glutamate + H+ + NADH  (cytosol)
   Genes: MBRIEC_RS0108025

10. 1-pyrroline-5-carboxylate dehydrogenase, EC 1.5.1.12
   L-Glutamate 5-semialdehyde + H2O + NAD+ -> L-glutamate + 2 H+ + NADH  (cytosol)
   Genes: MBRIEC_RS0108025

Genes: MBRIEC_RS0116760, MBRIEC_RS0113295, 570506.3.5039.peg, 570506.3.3144_18.peg, MBRIEC_RS0115030, MBRIEC_RS0100385, 570506.3.2181.peg, 570506.3.2964.peg, MBRIEC_RS0104620, MBRIEC_RS0107695, MBRIEC_RS0104615, 570506.3.2686.peg, 570506.3.910_1.peg, 570506.3.911_2.peg, MBRIEC_RS0108025

Subsystem: Glutamate metabolism